EMBL GEMs Neofamilia massiliensis SIT13: Butanoate metabolism
Organism: Neofamilia massiliensis SIT13
3 reactions and 1 gene.
The model file names no subsystems; reactions are grouped by the subsystem or pathway that their identifiers have in BiGG, VMH, KEGG or MetaCyc, so a group may be only a fragment of its pathway.

1. Butyrate kinase, EC 2.7.2.7
   ATP + Butyrate (n-C4:0) -> ADP + Butanoyl phosphate  (cytosol)

2. Phosphate butyryltransferase, EC 2.3.1.19
   Butanoyl-CoA + Phosphate <-> CoA + Butanoyl phosphate  (cytosol)
   Genes: WP_054251539.1

3. HCO3 equilibration reaction, EC 4.2.1.1
   CO2 + H2O <-> H+ + Bicarbonate  (cytosol)
   Genes: none (spontaneous)